68892.124 (emmamglass/ProbioticsAndWomensHealth): Sulfur metabolism
Organism: Streptococcus infantis
4 reactions and 4 genes.
The model file names no subsystems; reactions are grouped by the subsystem or pathway that their identifiers have in BiGG, VMH, KEGG or MetaCyc, so a group may be only a fragment of its pathway.
Identifiers like salq:SYNTR_0622 are KEGG genes, often of other species, which seem to stand in for this genome's matching genes.

1. 3'-Phospho-5'-Adenylyl Sulfate 3'-Phosphohydrolase (rxn33222_c), EC 3.1.3.7
   3-phosphoadenylylsulfate + H2O → APS + Phosphate  (cytosol)
   Genes: salq:SYNTR_0622 or sip:N597_03650

2. thiosulfate:cyanide sulfurtranserase (rxn01416_c), EC 2.8.1.1
   HCN + H2S2O3 ⇌ Thiocyanate + H+ + Sulfite  (cytosol)
   Genes: frc:KX01_414

3. alkanesulfonate, reduced-FMN:oxygen oxidoreductase (rxn07204_c), EC 1.14.14.5
   Alkanesulfonate + O2 + FMNH2 ⇌ H2O + FMN + Sulfite + RCHO  (cytosol)
   Genes: pam:PANA_1376

4. L-Homocysteine Hydrogen-Sulfide-Lyase (Deaminating; 2-Oxobutanoate-Forming) (rxn00949_c), EC 4.4.1.2
   H2O + Homocysteine → NH3 + H+ + 2-Oxobutyrate + H2S  (cytosol)

Genes: salq:SYNTR_0622, sip:N597_03650, frc:KX01_414, pam:PANA_1376